A KEGG organism pathway
Organism: Streptomyces sp. Sge12 (Prokaryotes > Bacteria > Actinomycetota > Streptomyces)
Genes are placed on KEGG's reference pathway by orthology. The organism may not use every step.
Only part of this genome's gene assignments is listed here.

Genes:
* B6R96_06645: carnitine dehydratase [K01796; EC 5.1.99.4]
* B6R96_07560: catalase [K03781; EC 1.11.1.6]
* B6R96_12515: catalase [K03781; EC 1.11.1.6]
* B6R96_34480: catalase HPII [K03781; EC 1.11.1.6]

Name of this pathway: Peroxisome - Streptomyces sp. Sge12
KEGG pathway stsg04146
Class: Cellular Processes > Transport and catabolism

Peroxisomes are essential organelles that play a key role in redox signalling and lipid homeostasis. They contribute to many crucial metabolic processes such as fatty acid oxidation, biosynthesis of ether lipids and free radical detoxification. The biogenesis of peroxisomes starts with the early peroxins PEX3, PEX16 and PEX19 and proceeds via several steps. The import of membrane proteins into peroxisomes needs PEX19 for recognition, targeting and insertion via docking at PEX3. Matrix proteins in the cytosol are recognized by peroxisomal targeting signals (PTS) and transported to the docking complex at the peroxisomal membrane. Peroxisomes' deficiencies lead to severe and often fatal inherited peroxisomal disorders (PD). PDs are usually classified in two groups. The first group is disorders of peroxisome biogenesis which include Zellweger syndrome, and the second group is single peroxisomal enzyme deficiencies.
